Phenylalanine, tyrosine and tryptophan biosynthesis in Staphylococcus saprophyticus
Subsystem of Staphylococcus_saprophyticus (RamanLab/Metabolic-Modelling-of-the-ISS-Microbiome), a genome-scale metabolic model of Staphylococcus saprophyticus. It holds 16 reactions and 15 genes.
The model file names no subsystems; reactions are grouped by the subsystem or pathway that their identifiers have in BiGG, VMH, KEGG or MetaCyc, so a group may be only a fragment of its pathway.

1. Shikimate:NADP+ 3-oxidoreductase (rxn01740_c0), EC 1.1.1.282, 1.1.1.25
   NADP + Shikimate <-> NADPH + H+ + 3-Dehydroshikimate  (cytosol)
   Genes: NCTC7666_01263

2. 5-O-(1-Carboxyvinyl)-3-phosphoshikimate phosphate-lyase (chorismate-forming) (rxn01255_c0), EC 4.2.3.5
   5-O--1-Carboxyvinyl-3-phosphoshikimate -> Phosphate + Chorismate  (cytosol)
   Genes: NCTC7666_01383

3. Chorismate pyruvate-lyase (amino-accepting) (rxn00727_c0), EC 4.1.3.27
   L-Glutamine + Chorismate -> Pyruvate + L-Glutamate + H+ + Anthranilate  (cytosol)
   Genes: NCTC7666_01483 and NCTC7666_01482

4. N-(5-Phospho-D-ribosyl)anthranilate:pyrophosphate phosphoribosyl-transferase (rxn00791_c0), EC 2.4.2.18
   Anthranilate + PRPP -> PPi + H+ + N-5-phosphoribosyl-anthranilate  (cytosol)
   Genes: NCTC7666_01481

5. N-(5-Phospho-beta-D-ribosyl)anthranilate ketol-isomerase (rxn02508_c0), EC 5.3.1.24
   N-5-phosphoribosyl-anthranilate <-> 1-(2-carboxyphenylamino)-1-deoxyribulose 5-phosphate  (cytosol)
   Genes: NCTC7666_01479

6. 1-(2-Carboxyphenylamino)-1-deoxy-D-ribulose-5-phosphate carboxy-lyase(cyclizing) (rxn02507_c0), EC 4.1.1.48
   H+ + 1-(2-carboxyphenylamino)-1-deoxyribulose 5-phosphate -> H2O + CO2 + Indoleglycerol phosphate  (cytosol)
   Genes: NCTC7666_01480

7. (1S,2R)-1-C-(indol-3-yl)glycerol 3-phosphate D-glyceraldehyde-3-phosphate-lyase (rxn01682_c0), EC 4.1.2.8, 4.2.1.20
   Indoleglycerol phosphate <-> Glyceraldehyde3-phosphate + indol  (cytosol)
   Genes: NCTC7666_01477 and NCTC7666_01478

8. L-serine hydro-lyase (adding indole; L-tryptophan-forming) (rxn00474_c0), EC 4.2.1.122, 4.2.1.20
   L-Serine + indol -> H2O + L-Tryptophan  (cytosol)
   Genes: NCTC7666_01477 and NCTC7666_01478

9. chorismate pyruvate-lyase (amino-accepting; anthranilate-forming) (rxn00726_c0), EC 4.1.3.27
   NH3 + Chorismate -> H2O + Pyruvate + H+ + Anthranilate  (cytosol)
   Genes: NCTC7666_01483 and NCTC7666_01482

10. L-arogenate:2-oxoglutarate aminotransferase (rxn01270_c0), EC 2.6.1.78, 2.6.1.57
   Oxaloacetate + Pretyrosine <-> L-Aspartate + Prephenate  (cytosol)
   Genes: NCTC7666_02059

11. Prephenate:NAD+ oxidoreductase(decarboxylating) (rxn01268_c0), EC 1.3.1.12
   NAD + Prephenate -> NADH + CO2 + p-hydroxyphenylpyruvate  (cytosol)
   Genes: NCTC7666_01491

12. Prephenate:NADP+ oxidoreductase(decarboxylating) (rxn01269_c0), EC 1.3.1.13
   NADP + Prephenate -> NADPH + CO2 + p-hydroxyphenylpyruvate  (cytosol)
   Genes: NCTC7666_01491

13. prephenate hydro-lyase (decarboxylating; phenylpyruvate-forming) (rxn01000_c0), EC 4.2.1.51, 4.2.1.91
   H+ + Prephenate -> H2O + CO2 + Phenylpyruvate  (cytosol)
   Genes: NCTC7666_00937

14. Phosphoenolpyruvate:D-erythrose-4-phosphate C-(1-carboxyvinyl)transferase (phosphate hydrolysing, 2-carboxy-2-oxoethyl-forming) (rxn01332_c0), EC 2.5.1.54, 4.1.2.15
   H2O + Phosphoenolpyruvate + D-Erythrose4-phosphate -> Phosphate + DAHP  (cytosol)
   Genes: NCTC7666_01122

15. 2-Dehydro-3-deoxy-D-arabino-heptonate 7-phosphate phosphate-lyase (cyclyzing) (rxn02212_c0), EC 4.2.3.4
   DAHP -> Phosphate + 5-Dehydroquinate  (cytosol)
   Genes: NCTC7666_01384

16. 3-Dehydroquinate hydro-lyase (rxn02213_c0), EC 4.2.1.10
   5-Dehydroquinate -> H2O + 3-Dehydroshikimate  (cytosol)
   Genes: NCTC7666_01941

Genes: NCTC7666_01477, NCTC7666_01478, NCTC7666_01491, NCTC7666_01384, NCTC7666_01483, NCTC7666_01482, NCTC7666_01263, NCTC7666_00937, NCTC7666_01383, NCTC7666_02059, NCTC7666_01479, NCTC7666_01481, NCTC7666_01941, NCTC7666_01122, NCTC7666_01480